AGORA2 Escherichia coli LCT EC106: Sulfur metabolism
Organism: Escherichia coli LCT EC106
15 reactions and 23 genes.

1. S-Alkyl-L-cysteine S-oxide alkyl-sulfenate-lyase (ACOASL)
   S-Alkyl-L-cysteine S-oxide <=> 2-aminoacrylic acid + Alkyl sulfenate  (cytosol)
   Genes: WP_001314161.1 or UW5_RS0121390

2. Adenosine phosphosulfate reductase (Menaquinol) (APSRmq), EC 1.8.4.8
   Menaquinol 8 + Phosphoadenosine phosphosulfate => 2 H+ + Menaquinone 8 + adenosine 3,5-bismonophosphate(4-) + Sulfite  (cytosol)
   Genes: 1163386.3.712_12.peg

3. 3-Phosphoadenylylsulfate:triglucosyl-1-O-alkyl-2-O-acylglycerol 6-sulfotransferase (TGAAGST)
   alpha-D-Glucosyl-1,6-alpha-D-glucosyl-1,6-alpha-D-glucosyl-1,3-1-O- alkyl-2-O-acylglycerol + Phosphoadenosine phosphosulfate <=> 6-Sulfo-alpha-D-glucosyl-1,6-alpha-D-glucosyl-1,6-alpha-D-glucosyl- 1,3-1-O-alkyl-2-O-acylglycerol + H+ + adenosine 3,5-bismonophosphate(4-)  (cytosol)
   Genes: WP_000459865.1

4. sulfite reductase (NADPH2) (SULRi), EC 1.8.1.2
   5 H+ + 3 NADPH + Sulfite => 3 H2O + Hydrogen sulfide + 3 NADP+  (cytosol)
   Genes: 1163386.3.713_14.peg or 1163386.3.714_15.peg

5. Thiosulfate thiol sulfurtransferase (TSULST)
   2 Reduced glutathione + thiosulfate(2-) <=> Oxidized glutathione + Hydrogen sulfide + Sulfite  (cytosol)
   Genes: WP_000144571.1

6. Thiosulfate Sulfurtransferase (THSFST), EC 2.8.1.1
   hydrogen cyanide + thiosulfate(2-) <=> H+ + Sulfite + thiocyanate  (cytosol)
   Genes: UW5_RS0115385

7. thiol-containing-reductant:hydroperoxide oxidoreductase (H2O2OR)
   2 Aryl thiol + Hydroperoxide <=> H2O + alcohol + Oxidized thiol-containing reductant (R-S-S-R)  (cytosol)
   Genes: WP_000152307.1 or WP_001068682.1

8. 2-mercaptoethanesulfonate,acetoacetate:NADP+ oxidoreductase (MESAAOR)
   Acetoacetate + Coenzyme M + NADP+ <=> CO2 + NADPH + 2-(2-Oxopropylthio)ethanesulfonate  (cytosol)
   Genes: WP_000537432.1

9. S-Methyl-3-phospho-1-thio-D-glycerate phosphohydrolase (MPTGPH)
   H2O + S-Methyl-3-phospho-1-thio-D-glycerate <=> H+ + S-Methyl-1-thio-D-glycerate + phosphate  (cytosol)
   Genes: WP_001031712.1 or UW5_RS0115180

10. Sulfoacetaldehyde acetyltransferase (SACALDACT), EC 2.3.3.15
   phosphate + Sulfoacetaldehyde => Acetyl phosphate + H+ + Sulfite  (cytosol)
   Genes: UW5_RS0123750 or WP_001285915.1

11. Sulfate adenyltransferase (SADT2), EC 2.7.7.4
   ATP + GTP + H2O + sulfate => 5-adenylyl sulfate(2-) + GDP + phosphate + Diphosphate  (cytosol)
   Genes: (WP_000372397.1 or UW5_RS0104970) and UW5_RS0104965

12. Taurine dioxygenase (TAUDO), EC 1.14.11.17
   2-Oxoglutarate + O2 + Taurine => Aminoacetaldehyde + CO2 + H+ + Sulfite + Succinate  (cytosol)
   Genes: UW5_RS0123850

13. FMN-dependent monooxygenase taurine (TFMO2)
   Reduced FMN + O2 + Taurine => Aminoacetaldehyde + FMN + H2O + H+ + Sulfite  (cytosol)
   Genes: WP_000055976.1 or UW5_RS0120170

14. AMP,sulfite:thioredoxin-disulfide oxidoreductase(adenosine-5-phosphosulfate-forming) (PAAMOR), EC 1.8.4.10
   H2O + Phosphoadenosine phosphosulfate + Reduced thioredoxin => AMP + 2 H+ + phosphate + Sulfite + Oxidized thioredoxin  (cytosol)
   Genes: unknown gene and UW5_RS0104985

15. Thioredoxin reductase (EC 1.8.1.9) (TRDRr)
   H+ + NADPH + Oxidized thioredoxin <=> NADP+ + Reduced thioredoxin  (cytosol)
   Genes: UW5_RS0119945

Genes: WP_001314161.1, UW5_RS0121390, 1163386.3.712_12.peg, WP_000152307.1, WP_001068682.1, WP_000537432.1, WP_001031712.1, UW5_RS0115180, UW5_RS0104985, UW5_RS0123750, WP_001285915.1, WP_000372397.1, UW5_RS0104970, UW5_RS0104965, 1163386.3.713_14.peg, 1163386.3.714_15.peg, UW5_RS0123850, WP_000055976.1, UW5_RS0120170, WP_000459865.1, UW5_RS0115385, UW5_RS0119945, WP_000144571.1